AGORA2 Streptococcus sanguinis SK678: Tyrosine metabolism
Organism: Streptococcus sanguinis SK678
7 reactions and 20 genes.

- 3,4-Dihydroxymandelaldehyde + H+ + NADH <-> 3,4-Dihydroxyphenylethyleneglycol + NAD+ in the cytosol. 3, 4-Dihydroxyphenylethyleneglycol:NAD+ Oxidoreductase (EC 1.1.1.1), encoded by HMPREF9392_RS07705 or WP_002902508.1 or HMPREF9392_RS05860 or HMPREF9392_RS09805 or HMPREF9392_RS01420.
- NAD+ + Prephenate -> 3-(4-hydroxyphenyl)pyruvate + CO2 + NADH in the cytosol. prephenate dehydrogenase (EC 1.3.1.12), encoded by 888819.3.1518_15.peg.
- 2 3-(4-hydroxyphenyl)pyruvate + O2 -> 2 4-hydroxyphenylacetate + 2 CO2 in the cytosol. 4-Hydroxyphenylpyruvate:oxygen oxidoreductase (decarboxylating), encoded by HMPREF9392_RS01085 or WP_002901453.1.
- 2-Oxoglutarate + L-tyrosine <-> 3-(4-hydroxyphenyl)pyruvate + L-glutamate in the cytosol. Tyrosine Transaminase (EC 2.6.1.1, 2.6.1.5, 2.6.1.57, 2.6.1.9), encoded by 888819.3.1432_21.peg or 888819.3.1498_20.peg or 888819.3.174_18.peg or 888819.3.1771_21.peg.
- NADP+ + Prephenate -> 3-(4-hydroxyphenyl)pyruvate + CO2 + NADPH in the cytosol. PrephenateNADP+ oxidoreductase(decarboxylating) (EC 1.3.1.13), encoded by WP_002900042.1 or HMPREF9392_RS03455.
- ATP + H+ + Protein tyrosine <-> Protein Tyrosine Phosphate + ADP in the cytosol. ATP:[protein]-L-tyrosine O-phosphotransferase (receptor-type), encoded by WP_002902512.1 or HMPREF9392_RS10150 or HMPREF9392_RS02440 or WP_002901927.1 or DQM63_RS08670.
- S-Adenosyl-L-methionine + Tyramine -> N-methyltyraminium + S-Adenosyl-L-homocysteine + H+ in the cytosol. Catechol O-Methyltransferase (EC 2.1.1.6), encoded by HMPREF9392_RS07930.

Genes: HMPREF9392_RS07705, WP_002902508.1, HMPREF9392_RS05860, HMPREF9392_RS09805, HMPREF9392_RS01420, HMPREF9392_RS01085, WP_002901453.1, 888819.3.1518_15.peg, WP_002900042.1, HMPREF9392_RS03455, WP_002902512.1, HMPREF9392_RS10150, HMPREF9392_RS02440, WP_002901927.1, DQM63_RS08670, HMPREF9392_RS07930, 888819.3.1432_21.peg, 888819.3.1498_20.peg, 888819.3.174_18.peg, 888819.3.1771_21.peg